# Folate biosynthesis - Clostridioides difficile CD196
KEGG pathway cdc00790
Organism: Clostridioides difficile CD196 (Prokaryotes > Bacteria > Clostridia > Clostridioides)
Projected from a reference pathway through KEGG orthologs, so not all of it need apply to this organism.
Class: Metabolism > Metabolism of cofactors and vitamins

Tetrahydrofolate biosynthesis, GTP => THF (module M00126, partly present)
1) GTP => Formamidopyrimidine nucleoside triphosphate. GTP + H2O <=> Formamidopyrimidine nucleoside triphosphate (R00428, EC 3.5.4.16). Catalysed by GTP cyclohydrolase IA: folE (CD196_1321).
2) Formamidopyrimidine nucleoside triphosphate => 2,5-Diaminopyrimidine nucleoside triphosphate. Formamidopyrimidine nucleoside triphosphate + H2O <=> 2,5-Diaminopyrimidine nucleoside triphosphate + Formate (R05046, EC 3.5.4.16). Catalysed by GTP cyclohydrolase IA: folE.
3) 2,5-Diaminopyrimidine nucleoside triphosphate <=> 2,5-Diamino-6-(5'-triphosphoryl-3',4'-trihydroxy-2'-oxopentyl)-amino-4-oxopyrimidine (R05048, EC 3.5.4.16). Catalysed by GTP cyclohydrolase IA: folE.
4) 2,5-Diamino-6-(5'-triphosphoryl-3',4'-trihydroxy-2'-oxopentyl)-amino-4-oxopyrimidine => 7,8-Dihydroneopterin 3'-triphosphate. 7,8-Dihydroneopterin 3'-triphosphate + H2O <=> 2,5-Diamino-6-(5'-triphosphoryl-3',4'-trihydroxy-2'-oxopentyl)-amino-4-oxopyrimidine (R04639, EC 3.5.4.16). Catalysed by GTP cyclohydrolase IA: folE.
5) 7,8-Dihydroneopterin 3'-triphosphate => Dihydroneopterin phosphate. Reaction R04638. No gene is listed for this step.
6) Dihydroneopterin phosphate => 7,8-Dihydroneopterin. Reaction R04621. No gene is listed for this step.
7) 7,8-Dihydroneopterin => 6-(Hydroxymethyl)-7,8-dihydropterin. 7,8-Dihydroneopterin <=> Glycolaldehyde + 6-(Hydroxymethyl)-7,8-dihydropterin (R03504, EC 4.1.2.25). Catalysed by 7,8-dihydroneopterin aldolase/epimerase/oxygenase: folB (CD196_1323).
8) 6-(Hydroxymethyl)-7,8-dihydropterin => 6-Hydroxymethyl-7,8-dihydropterin diphosphate. ATP + 6-(Hydroxymethyl)-7,8-dihydropterin <=> AMP + 6-Hydroxymethyl-7,8-dihydropterin diphosphate (R03503, EC 2.7.6.3). Catalysed by 2-amino-4-hydroxy-6-hydroxymethyldihydropteridine diphosphokinase: folK (CD196_1324).
9) From the product of step 7: 6-(Hydroxymethyl)-7,8-dihydropterin => Dihydropteroate. 6-(Hydroxymethyl)-7,8-dihydropterin + 4-Aminobenzoate <=> Dihydropteroate + H2O (R03066, EC 2.5.1.15). Catalysed by dihydropteroate synthase: folP (CD196_1322).
10) From the product of step 8: 6-Hydroxymethyl-7,8-dihydropterin diphosphate => Dihydropteroate. 6-Hydroxymethyl-7,8-dihydropterin diphosphate + 4-Aminobenzoate <=> Diphosphate + Dihydropteroate (R03067, EC 2.5.1.15). Catalysed by dihydropteroate synthase: folP.
11) Dihydropteroate => Dihydrofolate. ATP + Dihydropteroate + L-Glutamate <=> ADP + Orthophosphate + Dihydrofolate (R02237, EC 6.3.2.12, 6.3.2.17). Catalysed by dihydrofolate synthase / folylpolyglutamate synthase: folC (CD196_3065).
12) Dihydrofolate <=> Tetrahydrofolate. Tetrahydrofolate + NAD+ <=> Dihydrofolate + NADH + H+ (R00936, EC 1.5.1.3). Catalysed by dihydrofolate reductase: CD196_0056. Alternatively: Tetrahydrofolate + NADP+ <=> Dihydrofolate + NADPH + H+ (R00939, EC 1.5.1.3). Catalysed by dihydrofolate reductase: CD196_0056.

Molybdenum cofactor biosynthesis, GTP => molybdenum cofactor (module M00880, partly present)
1) GTP => (8S)-3',8-Cyclo-7,8-dihydroguanosine 5'-triphosphate. GTP + S-Adenosyl-L-methionine + Reduced acceptor <=> (8S)-3',8-Cyclo-7,8-dihydroguanosine 5'-triphosphate + 5'-Deoxyadenosine + L-Methionine + Acceptor (R09394, EC 4.1.99.22). Catalysed by GTP 3',8-cyclase: moaA (CD196_1637).
2) (8S)-3',8-Cyclo-7,8-dihydroguanosine 5'-triphosphate => Precursor Z. (8S)-3',8-Cyclo-7,8-dihydroguanosine 5'-triphosphate + H2O <=> Precursor Z + Diphosphate (R11372, EC 4.6.1.17). Catalysed by cyclic pyranopterin monophosphate synthase: moaC (CD196_1638).
3) Precursor Z => Molybdopterin. Reaction R09395. No gene is listed for this step.
4) Molybdopterin => Adenylated molybdopterin. ATP + Molybdopterin <=> Diphosphate + Adenylated molybdopterin (R09726, EC 2.7.7.75). Catalysed by molybdopterin adenylyltransferase: moaB (CD196_1636).
5) Adenylated molybdopterin => Molybdoenzyme molybdenum cofactor. Adenylated molybdopterin + Molybdate <=> Molybdoenzyme molybdenum cofactor + AMP + H2O (R09735, EC 2.10.1.1). Catalysed by molybdopterin molybdotransferase: moeA (CD196_0962).

Further reactions
* GTP => 2,5-Diamino-6-(5-phospho-D-ribosylamino)pyrimidin-4(3H)-one. GTP + 4 H2O <=> Formate + 2,5-Diamino-6-(5-phospho-D-ribosylamino)pyrimidin-4(3H)-one + 2 Orthophosphate (R00425, EC 3.5.4.25). Catalysed by 3,4-dihydroxy 2-butanone 4-phosphate synthase / GTP cyclohydrolase II: ribA (CD196_1621).
* 7,8-Dihydroneopterin => 7,8-Dihydroxanthopterin. 7,8-Dihydroneopterin + Oxygen <=> 7,8-Dihydroxanthopterin + Formate + Glycolaldehyde (R11037, EC 1.13.11.81). Catalysed by 7,8-dihydroneopterin aldolase/epimerase/oxygenase: folB.
* 7,8-Dihydroneopterin <=> 7,8-Dihydromonapterin (R11073, EC 5.1.99.8). Catalysed by 7,8-dihydroneopterin aldolase/epimerase/oxygenase: folB.
* 4-(beta-D-Ribofuranosyl)aniline 5'-phosphate + 6-Hydroxymethyl-7,8-dihydropterin diphosphate => N-[(7,8-Dihydropterin-6-yl)methyl]-4-(beta-D-ribofuranosyl)aniline 5'-phosphate. 6-Hydroxymethyl-7,8-dihydropterin diphosphate + 4-(beta-D-Ribofuranosyl)aniline 5'-phosphate <=> N-[(7,8-Dihydropterin-6-yl)methyl]-4-(beta-D-ribofuranosyl)aniline 5'-phosphate + Diphosphate (R10339, EC 2.5.1.105). Catalysed by 7,8-dihydropterin-6-yl-methyl-4-(beta-D-ribofuranosyl)aminobenzene 5'-phosphate synthase: CD196_0778.
* Dihydrofolate <=> Folate. Dihydrofolate + NAD+ <=> Folate + NADH + H+ (R02235, EC 1.5.1.3). Catalysed by dihydrofolate reductase: CD196_0056.
* Folate => Tetrahydrofolate. Tetrahydrofolate + 2 NAD+ <=> Folate + 2 NADH + 2 H+ (R00937, EC 1.5.1.3). Catalysed by dihydrofolate reductase: CD196_0056.
* Tetrahydrofolate <=> THF-L-glutamate. ATP + Tetrahydrofolate + L-Glutamate <=> ADP + Orthophosphate + THF-L-glutamate (R00942, EC 6.3.2.17). Catalysed by dihydrofolate synthase / folylpolyglutamate synthase: folC.
* Folate => Tetrahydrofolate. Tetrahydrofolate + 2 NADP+ <=> Folate + 2 NADPH + 2 H+ (R00940, EC 1.5.1.3). Catalysed by dihydrofolate reductase: CD196_0056.
* Dihydrofolate <=> Folate. Dihydrofolate + NADP+ <=> Folate + NADPH + H+ (R02236, EC 1.5.1.3). Catalysed by dihydrofolate reductase: CD196_0056.
* 7,8-Dihydrobiopterin => Tetrahydrobiopterin. Tetrahydrobiopterin + NADP+ <=> 7,8-Dihydrobiopterin + NADPH + H+ (R11765, EC 1.5.1.3). Catalysed by dihydrofolate reductase: CD196_0056.
* Molybdoenzyme molybdenum cofactor => Guanylyl molybdenum cofactor. Molybdoenzyme molybdenum cofactor + GTP <=> Guanylyl molybdenum cofactor + Diphosphate (R11581, EC 2.7.7.77). Catalysed by molybdenum cofactor guanylyltransferase: CD196_1633.
* Molybdoenzyme molybdenum cofactor => Cytidylyl molybdenum cofactor. Molybdoenzyme molybdenum cofactor + CTP <=> Cytidylyl molybdenum cofactor + Diphosphate (R11582, EC 2.7.7.76). Catalysed by molybdenum cofactor cytidylyltransferase: CD196_1934.
* Chorismate => 4-Amino-4-deoxychorismate. Chorismate + L-Glutamine <=> 4-Amino-4-deoxychorismate + L-Glutamate (R01716, EC 2.6.1.85). Catalysed by para-aminobenzoate synthetase component II: pabA (CD196_1317); para-aminobenzoate synthetase component I: pabB (CD196_1318).
* 4-Amino-4-deoxychorismate => 4-Aminobenzoate. 4-Amino-4-deoxychorismate <=> 4-Aminobenzoate + Pyruvate (R05553, EC 4.1.3.38). Catalysed by 4-amino-4-deoxychorismate lyase: pabC (CD196_1319).
* THF-polyglutamate <=> THF-polyglutamate. ATP + THF-polyglutamate(n) + L-Glutamate <=> ADP + Orthophosphate + THF-polyglutamate(n+1) (R04241, EC 6.3.2.17). Catalysed by dihydrofolate synthase / folylpolyglutamate synthase: folC.
